# Nitrogen cycle - Gulosibacter molinativorax
KEGG pathway gmn01310
Organism: Gulosibacter molinativorax (Prokaryotes > Bacteria > Actinomycetota > Gulosibacter)
Derived from the reference map by orthology, which does not show that the pathway is active here.
Class: Pathway map

Dissimilatory nitrate reduction, nitrate => ammonia (module M00530, partly present)
1) Nitrate => Nitrite. Nitrite + Acceptor + H2O <=> Nitrate + Reduced acceptor (R00798, EC 1.7.99.-). Catalysed by nitrate reductase / nitrite oxidoreductase, alpha subunit: narZ (GMOLON4_1322); nitrate reductase / nitrite oxidoreductase, beta subunit: narY (GMOLON4_1323); nitrate reductase gamma subunit: narI (GMOLON4_1325). Alternatively: Nitrate + Hydroquinone <=> Nitrite + Quinone + H2O (R09497, EC 1.7.5.1). Catalysed by nitrate reductase / nitrite oxidoreductase, alpha subunit: narZ; nitrate reductase / nitrite oxidoreductase, beta subunit: narY; nitrate reductase gamma subunit: narI.
2) Nitrite => Ammonia. Reaction R00787 or R05712. No gene is listed for this step.
